Fatty acid metabolism - Campylobacter coli RM4661
KEGG pathway ccy01212
Organism: Campylobacter coli RM4661 (Prokaryotes > Bacteria > Campylobacterota > Campylobacter)
Genes are placed on KEGG's reference pathway by orthology. The organism may not use every step.
Class: Pathway map

## Fatty acid biosynthesis, elongation (module M00083, complete in this genome)
1) Acetyl-[acyl-carrier protein] + Malonyl-[acyl-carrier protein] => Acetoacetyl-[acp]. Acetyl-[acyl-carrier protein] + Malonyl-[acyl-carrier protein] <=> Acetoacetyl-[acp] + CO2 + Acyl-carrier protein (R04355, EC 2.3.1.179). Catalysed by 3-oxoacyl-[acyl-carrier-protein] synthase II: YSS_01990.
2) Acetoacetyl-[acp] => (3R)-3-Hydroxybutanoyl-[acyl-carrier protein]. (3R)-3-Hydroxybutanoyl-[acyl-carrier protein] + NADP+ <=> Acetoacetyl-[acp] + NADPH + H+ (R04533, EC 1.1.1.100). Catalysed by 3-oxoacyl-[acyl-carrier protein] reductase: YSS_01970.
3) (3R)-3-Hydroxybutanoyl-[acyl-carrier protein] => But-2-enoyl-[acyl-carrier protein]. (3R)-3-Hydroxybutanoyl-[acyl-carrier protein] <=> But-2-enoyl-[acyl-carrier protein] + H2O (R04428, EC 4.2.1.59). Catalysed by 3-hydroxyacyl-[acyl-carrier-protein] dehydratase: YSS_01085.
4) But-2-enoyl-[acyl-carrier protein] => Butyryl-[acp]. Butyryl-[acp] + NAD+ <=> But-2-enoyl-[acyl-carrier protein] + NADH + H+ (R04429, EC 1.3.1.9). Catalysed by enoyl-[acyl-carrier protein] reductase I: YSS_07550. Alternatively: Butyryl-[acp] + NADP+ <=> But-2-enoyl-[acyl-carrier protein] + NADPH + H+ (R04430, EC 1.3.1.10). Catalysed by enoyl-[acyl-carrier protein] reductase I: YSS_07550.
5) Butyryl-[acp] + Malonyl-[acyl-carrier protein] => 3-Oxohexanoyl-[acp]. Butyryl-[acp] + Malonyl-[acyl-carrier protein] <=> 3-Oxohexanoyl-[acp] + CO2 + Acyl-carrier protein (R04952, EC 2.3.1.179). Catalysed by 3-oxoacyl-[acyl-carrier-protein] synthase II: YSS_01990.
6) 3-Oxohexanoyl-[acp] => (3R)-3-Hydroxyhexanoyl-[acyl-carrier protein]. (3R)-3-Hydroxyhexanoyl-[acyl-carrier protein] + NADP+ <=> 3-Oxohexanoyl-[acp] + NADPH + H+ (R04953, EC 1.1.1.100). Catalysed by 3-oxoacyl-[acyl-carrier protein] reductase: YSS_01970.
7) (3R)-3-Hydroxyhexanoyl-[acyl-carrier protein] => trans-Hex-2-enoyl-[acp]. (3R)-3-Hydroxyhexanoyl-[acyl-carrier protein] <=> trans-Hex-2-enoyl-[acp] + H2O (R04954, EC 4.2.1.59). Catalysed by 3-hydroxyacyl-[acyl-carrier-protein] dehydratase: YSS_01085.
8) trans-Hex-2-enoyl-[acp] => Hexanoyl-[acp]. Hexanoyl-[acp] + NAD+ <=> trans-Hex-2-enoyl-[acp] + NADH + H+ (R04955, EC 1.3.1.9). Catalysed by enoyl-[acyl-carrier protein] reductase I: YSS_07550. Alternatively: Hexanoyl-[acp] + NADP+ <=> trans-Hex-2-enoyl-[acp] + NADPH + H+ (R04956, EC 1.3.1.10). Catalysed by enoyl-[acyl-carrier protein] reductase I: YSS_07550.
9) Hexanoyl-[acp] + Malonyl-[acyl-carrier protein] => 3-Oxooctanoyl-[acp]. Hexanoyl-[acp] + Malonyl-[acyl-carrier protein] <=> 3-Oxooctanoyl-[acp] + CO2 + Acyl-carrier protein (R04957, EC 2.3.1.179). Catalysed by 3-oxoacyl-[acyl-carrier-protein] synthase II: YSS_01990.
10) 3-Oxooctanoyl-[acp] => (3R)-3-Hydroxyoctanoyl-[acyl-carrier protein]. (3R)-3-Hydroxyoctanoyl-[acyl-carrier protein] + NADP+ <=> 3-Oxooctanoyl-[acp] + NADPH + H+ (R04536, EC 1.1.1.100). Catalysed by 3-oxoacyl-[acyl-carrier protein] reductase: YSS_01970.
11) (3R)-3-Hydroxyoctanoyl-[acyl-carrier protein] => trans-Oct-2-enoyl-[acp]. (3R)-3-Hydroxyoctanoyl-[acyl-carrier protein] <=> trans-Oct-2-enoyl-[acp] + H2O (R04537, EC 4.2.1.59). Catalysed by 3-hydroxyacyl-[acyl-carrier-protein] dehydratase: YSS_01085.
12) trans-Oct-2-enoyl-[acp] => Octanoyl-[acp]. Octanoyl-[acp] + NAD+ <=> trans-Oct-2-enoyl-[acp] + NADH + H+ (R04958, EC 1.3.1.9). Catalysed by enoyl-[acyl-carrier protein] reductase I: YSS_07550. Alternatively: Octanoyl-[acp] + NADP+ <=> trans-Oct-2-enoyl-[acp] + NADPH + H+ (R04959, EC 1.3.1.10). Catalysed by enoyl-[acyl-carrier protein] reductase I: YSS_07550.
13) Octanoyl-[acp] + Malonyl-[acyl-carrier protein] => 3-Oxodecanoyl-[acp]. Octanoyl-[acp] + Malonyl-[acyl-carrier protein] <=> 3-Oxodecanoyl-[acp] + CO2 + Acyl-carrier protein (R04960, EC 2.3.1.179). Catalysed by 3-oxoacyl-[acyl-carrier-protein] synthase II: YSS_01990.
14) 3-Oxodecanoyl-[acp] => (3R)-3-Hydroxydecanoyl-[acyl-carrier protein]. (3R)-3-Hydroxydecanoyl-[acyl-carrier protein] + NADP+ <=> 3-Oxodecanoyl-[acp] + NADPH (R04534, EC 1.1.1.100). Catalysed by 3-oxoacyl-[acyl-carrier protein] reductase: YSS_01970.
15) (3R)-3-Hydroxydecanoyl-[acyl-carrier protein] => trans-Dec-2-enoyl-[acp]. (3R)-3-Hydroxydecanoyl-[acyl-carrier protein] <=> trans-Dec-2-enoyl-[acp] + H2O (R04535, EC 4.2.1.59). Catalysed by 3-hydroxyacyl-[acyl-carrier-protein] dehydratase: YSS_01085.
16) trans-Dec-2-enoyl-[acp] => Decanoyl-[acp]. Decanoyl-[acp] + NAD+ <=> trans-Dec-2-enoyl-[acp] + NADH + H+ (R04961, EC 1.3.1.9). Catalysed by enoyl-[acyl-carrier protein] reductase I: YSS_07550. Alternatively: Decanoyl-[acp] + NADP+ <=> trans-Dec-2-enoyl-[acp] + NADPH + H+ (R04962, EC 1.3.1.10). Catalysed by enoyl-[acyl-carrier protein] reductase I: YSS_07550.
17) Decanoyl-[acp] + Malonyl-[acyl-carrier protein] => 3-Oxododecanoyl-[acp]. Decanoyl-[acp] + Malonyl-[acyl-carrier protein] <=> 3-Oxododecanoyl-[acp] + CO2 + Acyl-carrier protein (R04963, EC 2.3.1.179). Catalysed by 3-oxoacyl-[acyl-carrier-protein] synthase II: YSS_01990.
18) 3-Oxododecanoyl-[acp] => (3R)-3-Hydroxydodecanoyl-[acyl-carrier protein]. (3R)-3-Hydroxydodecanoyl-[acyl-carrier protein] + NADP+ <=> 3-Oxododecanoyl-[acp] + NADPH + H+ (R04964, EC 1.1.1.100). Catalysed by 3-oxoacyl-[acyl-carrier protein] reductase: YSS_01970.
19) (3R)-3-Hydroxydodecanoyl-[acyl-carrier protein] => trans-Dodec-2-enoyl-[acp]. (3R)-3-Hydroxydodecanoyl-[acyl-carrier protein] <=> trans-Dodec-2-enoyl-[acp] + H2O (R04965, EC 4.2.1.59). Catalysed by 3-hydroxyacyl-[acyl-carrier-protein] dehydratase: YSS_01085.
20) trans-Dodec-2-enoyl-[acp] => Dodecanoyl-[acyl-carrier protein]. Dodecanoyl-[acyl-carrier protein] + NAD+ <=> trans-Dodec-2-enoyl-[acp] + NADH + H+ (R04724, EC 1.3.1.9). Catalysed by enoyl-[acyl-carrier protein] reductase I: YSS_07550. Alternatively: Dodecanoyl-[acyl-carrier protein] + NADP+ <=> trans-Dodec-2-enoyl-[acp] + NADPH + H+ (R04725, EC 1.3.1.10). Catalysed by enoyl-[acyl-carrier protein] reductase I: YSS_07550.
21) Dodecanoyl-[acyl-carrier protein] + Malonyl-[acyl-carrier protein] => 3-Oxotetradecanoyl-[acp]. Dodecanoyl-[acyl-carrier protein] + Malonyl-[acyl-carrier protein] <=> 3-Oxotetradecanoyl-[acp] + CO2 + Acyl-carrier protein (R04726, EC 2.3.1.179). Catalysed by 3-oxoacyl-[acyl-carrier-protein] synthase II: YSS_01990.
22) 3-Oxotetradecanoyl-[acp] => (3R)-3-Hydroxytetradecanoyl-[acyl-carrier protein]. (3R)-3-Hydroxytetradecanoyl-[acyl-carrier protein] + NADP+ <=> 3-Oxotetradecanoyl-[acp] + NADPH + H+ (R04566, EC 1.1.1.100). Catalysed by 3-oxoacyl-[acyl-carrier protein] reductase: YSS_01970.
23) (3R)-3-Hydroxytetradecanoyl-[acyl-carrier protein] => trans-Tetradec-2-enoyl-[acp]. (3R)-3-Hydroxytetradecanoyl-[acyl-carrier protein] <=> trans-Tetradec-2-enoyl-[acp] + H2O (R04568, EC 4.2.1.59). Catalysed by 3-hydroxyacyl-[acyl-carrier-protein] dehydratase: YSS_01085.
24) trans-Tetradec-2-enoyl-[acp] => Tetradecanoyl-[acp]. Tetradecanoyl-[acp] + NAD+ <=> trans-Tetradec-2-enoyl-[acp] + NADH + H+ (R04966, EC 1.3.1.9). Catalysed by enoyl-[acyl-carrier protein] reductase I: YSS_07550. Alternatively: Tetradecanoyl-[acp] + NADP+ <=> trans-Tetradec-2-enoyl-[acp] + NADPH + H+ (R04967, EC 1.3.1.10). Catalysed by enoyl-[acyl-carrier protein] reductase I: YSS_07550.
25) Tetradecanoyl-[acp] + Malonyl-[acyl-carrier protein] => 3-Oxohexadecanoyl-[acp]. Tetradecanoyl-[acp] + Malonyl-[acyl-carrier protein] <=> 3-Oxohexadecanoyl-[acp] + CO2 + Acyl-carrier protein (R04968, EC 2.3.1.179). Catalysed by 3-oxoacyl-[acyl-carrier-protein] synthase II: YSS_01990.
26) 3-Oxohexadecanoyl-[acp] => (3R)-3-Hydroxypalmitoyl-[acyl-carrier protein]. (3R)-3-Hydroxypalmitoyl-[acyl-carrier protein] + NADP+ <=> 3-Oxohexadecanoyl-[acp] + NADPH + H+ (R04543, EC 1.1.1.100). Catalysed by 3-oxoacyl-[acyl-carrier protein] reductase: YSS_01970.
27) (3R)-3-Hydroxypalmitoyl-[acyl-carrier protein] => trans-Hexadec-2-enoyl-[acp]. (3R)-3-Hydroxypalmitoyl-[acyl-carrier protein] <=> trans-Hexadec-2-enoyl-[acp] + H2O (R04544, EC 4.2.1.59). Catalysed by 3-hydroxyacyl-[acyl-carrier-protein] dehydratase: YSS_01085.
28) trans-Hexadec-2-enoyl-[acp] => Hexadecanoyl-[acp]. Hexadecanoyl-[acp] + NAD+ <=> trans-Hexadec-2-enoyl-[acp] + NADH + H+ (R04969, EC 1.3.1.9). Catalysed by enoyl-[acyl-carrier protein] reductase I: YSS_07550. Alternatively: Hexadecanoyl-[acp] + NADP+ <=> trans-Hexadec-2-enoyl-[acp] + NADPH + H+ (R04970, EC 1.3.1.10). Catalysed by enoyl-[acyl-carrier protein] reductase I: YSS_07550.

## Fatty acid biosynthesis, initiation (module M00082, complete in this genome)
1) Acetyl-CoA => Malonyl-CoA. ATP + Acetyl-CoA + HCO3- <=> ADP + Orthophosphate + Malonyl-CoA (R00742, EC 6.4.1.2). Catalysed by acetyl-CoA carboxylase, biotin carboxylase subunit: YSS_07005; acetyl-CoA carboxylase carboxyl transferase subunit alpha: YSS_01995; acetyl-CoA carboxylase carboxyl transferase subunit beta: YSS_09295; acetyl-CoA carboxylase biotin carboxyl carrier protein: YSS_07010.
2) Malonyl-CoA => Malonyl-[acyl-carrier protein]. Malonyl-CoA + Acyl-carrier protein <=> CoA + Malonyl-[acyl-carrier protein] (R01626, EC 2.3.1.39). Catalysed by [acyl-carrier-protein] S-malonyltransferase: YSS_09355.
3) From the substrate of step 1: Acetyl-CoA => Acetyl-[acyl-carrier protein]. Reaction R01624. No gene is listed for this step.
4) Acetyl-[acyl-carrier protein] + Malonyl-[acyl-carrier protein] => Acetoacetyl-[acp]. Reaction R04355 (YSS_01990), as in step 1 of module M00083.
  Alternative to steps 3-4: Acetyl-CoA + Malonyl-[acyl-carrier protein] => Acetoacetyl-[acp]. Acetyl-CoA + Malonyl-[acyl-carrier protein] <=> Acetoacetyl-[acp] + CoA + CO2 (R10707, EC 2.3.1.180). Catalysed by 3-oxoacyl-[acyl-carrier-protein] synthase III: YSS_01420, YSS_07065, YSS_07110.

## Further reactions
  Hexadecanoyl-[acp] => 3-Oxostearoyl-[acp]. Hexadecanoyl-[acp] + Malonyl-[acyl-carrier protein] <=> 3-Oxostearoyl-[acp] + Acyl-carrier protein + CO2 (R07762, EC 2.3.1.179). Catalysed by 3-oxoacyl-[acyl-carrier-protein] synthase II: YSS_01990.
  3-Oxostearoyl-[acp] => (3R)-3-Hydroxyoctadecanoyl-[acyl-carrier protein]. 3-Oxostearoyl-[acp] + NADPH + H+ <=> (3R)-3-Hydroxyoctadecanoyl-[acyl-carrier protein] + NADP+ (R07763, EC 1.1.1.100). Catalysed by 3-oxoacyl-[acyl-carrier protein] reductase: YSS_01970.
  (3R)-3-Hydroxyoctadecanoyl-[acyl-carrier protein] => (2E)-Octadecenoyl-[acp]. (3R)-3-Hydroxyoctadecanoyl-[acyl-carrier protein] <=> (2E)-Octadecenoyl-[acp] + H2O (R07764, EC 2.3.1.-, 4.2.1.-). Catalysed by 3-hydroxyacyl-[acyl-carrier-protein] dehydratase: YSS_01085.
  (2E)-Octadecenoyl-[acp] => Octadecanoyl-[acyl-carrier protein]. (2E)-Octadecenoyl-[acp] + NADH + H+ <=> Octadecanoyl-[acyl-carrier protein] + NAD+ (R07765, EC 1.3.1.9). Catalysed by enoyl-[acyl-carrier protein] reductase I: YSS_07550.

## Modules complete in this genome
  Fatty acid biosynthesis, initiation (M00082)
  Fatty acid biosynthesis, elongation (M00083)
